# Metabolic pathways - Odobenus rosmarus divergens (Pacific walrus) (part 15 of 15)
KEGG pathway oro01100
Organism: Odobenus rosmarus divergens (Pacific walrus) (Eukaryotes > Animals > Mammals > Carnivora)
Projected from a reference pathway through KEGG orthologs, so not all of it need apply to this organism.

Further reactions
- Linamarin <=> Acetone cyanohydrin. Linamarin + H2O <=> Acetone cyanohydrin + beta-D-Glucose (R10040, EC 3.2.1.21). Catalysed by beta-glucosidase: 101371796.
- N-Acetylaspartylglutamate <=> N-Acetyl-L-aspartate. ATP + N-Acetyl-L-aspartate + L-Glutamate <=> ADP + Orthophosphate + N-Acetylaspartylglutamate (R10678, EC 6.3.2.41, 6.3.2.42). Catalysed by beta-citrylglutamate/N-acetylaspartylglutamate synthase: RIMKLB; N-acetylaspartylglutamate/N-acetylaspartylglutamylglutamate synthase: RIMKLA (101368732).
- N-Acetylaspartylglutamylglutamate <=> N-Acetylaspartylglutamate. ATP + N-Acetylaspartylglutamate + L-Glutamate <=> ADP + Orthophosphate + N-Acetylaspartylglutamylglutamate (R10693, EC 6.3.2.42). Catalysed by N-acetylaspartylglutamate/N-acetylaspartylglutamylglutamate synthase: RIMKLA.
- Very-long-chain (3R)-3-hydroxyacyl-CoA <=> Very-long-chain 3-oxoacyl-CoA. Very-long-chain (3R)-3-hydroxyacyl-CoA + NADP+ <=> Very-long-chain 3-oxoacyl-CoA + NADPH + H+ (R10826, EC 1.1.1.330). Catalysed by 17beta-estradiol 17-dehydrogenase / very-long-chain 3-oxoacyl-CoA reductase: HSD17B12.
- Very-long-chain (3R)-3-hydroxyacyl-CoA <=> Very-long-chain trans-2,3-dehydroacyl-CoA. Very-long-chain (3R)-3-hydroxyacyl-CoA <=> Very-long-chain trans-2,3-dehydroacyl-CoA + H2O (R10827, EC 4.2.1.134). Catalysed by very-long-chain (3R)-3-hydroxyacyl-CoA dehydratase: HACD3 (101365326), HACD4 (101375190), HACD2 (101380540), HACD1 (101382579).
- 1-Phosphatidyl-1D-myo-inositol 3,5-bisphosphate <=> 1-Phosphatidyl-1D-myo-inositol 5-phosphate. 1-Phosphatidyl-1D-myo-inositol 3,5-bisphosphate + H2O <=> 1-Phosphatidyl-1D-myo-inositol 5-phosphate + Orthophosphate (R10928, EC 3.1.3.95). Catalysed by myotubularin: MTM1; myotubularin-related protein 1/2: MTMR1 (101370234), MTMR2 (101382791); myotubularin-related protein 3/4: MTMR3 (101376327), MTMR4 (101382219); myotubularin-related protein 6/7/8: MTMR8 (101375499), MTMR7 (101381884); myotubularin-related protein 14: MTMR14 (101377447).
- 1-Phosphatidyl-1D-myo-inositol 5-phosphate <=> 1-Phosphatidyl-D-myo-inositol 4,5-bisphosphate. ATP + 1-Phosphatidyl-1D-myo-inositol 5-phosphate <=> ADP + 1-Phosphatidyl-D-myo-inositol 4,5-bisphosphate (R05803, EC 2.7.1.149). Catalysed by 1-phosphatidylinositol-5-phosphate 4-kinase: PIP4K2A (101366625), PIP4K2B (101372247), PIP4K2C (101382906).
- (S)-2-Aminobutanoate <=> 2-Oxobutanoate. (S)-2-Aminobutanoate + 2-Oxoglutarate <=> 2-Oxobutanoate + L-Glutamate (R10991, EC 2.6.1.42). Catalysed by branched-chain amino acid aminotransferase: BCAT1, BCAT2.
- (S)-2-Aminobutanoate <=> 2-Oxobutanoate. L-Alanine + 2-Oxobutanoate <=> Pyruvate + (S)-2-Aminobutanoate (R10992, EC 2.6.1.44). Catalysed by alanine-glyoxylate transaminase / (R)-3-amino-2-methylpropionate-pyruvate transaminase: AGXT2.
- (S)-2-Aminobutanoate <=> gamma-L-Glutamyl-L-2-aminobutyrate. ATP + L-Glutamate + (S)-2-Aminobutanoate <=> ADP + Orthophosphate + gamma-L-Glutamyl-L-2-aminobutyrate (R10993, EC 6.3.2.2). Catalysed by glutamate---cysteine ligase catalytic subunit: GCLC; glutamate---cysteine ligase regulatory subunit: GCLM.
- gamma-L-Glutamyl-L-2-aminobutyrate <=> Ophthalmate. ATP + gamma-L-Glutamyl-L-2-aminobutyrate + Glycine <=> ADP + Orthophosphate + Ophthalmate (R10994, EC 6.3.2.3). Catalysed by glutathione synthase: GSS.
- Isomaltose <=> D-Glucose. Isomaltose + H2O <=> alpha-D-Glucose + D-Glucose (R01718, EC 3.2.1.10). Catalysed by sucrase-isomaltase: SI.
- 1-Phosphatidyl-1D-myo-inositol 3,5-bisphosphate <=> 1-Phosphatidyl-1D-myo-inositol 3-phosphate. 1-Phosphatidyl-1D-myo-inositol 3,5-bisphosphate + H2O <=> 1-Phosphatidyl-1D-myo-inositol 3-phosphate + Orthophosphate (R12124, EC 3.1.3.-). Catalysed by phosphatidylinositol 3,5-bisphosphate 5-phosphatase: FIG4 (101380903).
- Polyprenol <=> Dolichol. Dolichol + NADP+ <=> Polyprenol + NADPH + H+ (R12299, EC 1.3.1.94). Catalysed by 3-oxo-5-alpha-steroid 4-dehydrogenase 3 / polyprenol reductase: SRD5A3.
- Dolichol <=> Dolichyl phosphate. CTP + Dolichol <=> CDP + Dolichyl phosphate (R01018, EC 2.7.1.108). Catalysed by dolichol kinase: DOLK (101380543).
- Dolichol <=> Dolichal. Dolichol + NADP+ <=> Dolichal + NADPH + H+ (R13403, EC 1.1.1.441). Catalysed by polyprenol dehydrogenase [NAD(P)H]: DHRSX (101380388).
- Dolichal <=> ditrans,polycis-Polyprenal. Dolichal + NADP+ <=> ditrans,polycis-Polyprenal + NADPH + H+ (R13444, EC 1.3.1.94). Catalysed by 3-oxo-5-alpha-steroid 4-dehydrogenase 3 / polyprenol reductase: SRD5A3.
- C22972 <=> C22966 + Hexadecanoic acid. C22972 + H2O <=> C22966 + Hexadecanoic acid (R12687, EC 3.-.-.-). Catalysed by GPI inositol-deacylase: PGAP1.
- C22966 <=> C22967. C22966 + H2O <=> C22967 + Unsaturated fatty acid (R13395, EC 3.1.1.-). Catalysed by post-GPI attachment to proteins factor 3: PGAP3.
- Daidzin <=> Daidzein. Daidzin + H2O <=> Daidzein + beta-D-Glucose (R13051, EC 3.2.1.21). Catalysed by beta-glucosidase: 101371796.
- Sialyl-3-paragloboside <=> IV4GalNAcb-SPG ganglioside. Sialyl-3-paragloboside + UDP-N-acetyl-D-galactosamine <=> IV4GalNAcb-SPG ganglioside + UDP (R13169, EC 2.4.1.165). Catalysed by beta-1,4-N-acetylgalactosaminyltransferase 2: B4GALNT2 (101364754).
- Globo-H <=> Globo-A. Globo-H + UDP-N-acetyl-D-galactosamine <=> Globo-A + UDP (R13171, EC 2.4.1.40). Catalysed by histo-blood group ABO system transferase: 101364486, 101369984, 101372255, 101374892, 101377160, 101380669, 101381173, 101382297, 105758002.
- Globo-H <=> Globo-B. Globo-H + UDP-D-galactose <=> Globo-B + UDP (R13172, EC 2.4.1.37). Catalysed by histo-blood group ABO system transferase: 101364486, 101369984, 101372255, 101374892, 101377160, 101380669, 101381173, 101382297, 105758002.
- 5alpha-Pregnane-3,20-dione <=> 5alpha-Pregnan-17alpha-ol-3,20-dione. 5alpha-Pregnane-3,20-dione + [Reduced NADPH---hemoprotein reductase] + Oxygen <=> 5alpha-Pregnan-17alpha-ol-3,20-dione + [Oxidized NADPH---hemoprotein reductase] + H2O (R13212, EC 1.14.14.19). Catalysed by steroid 17alpha-monooxygenase / 17alpha-hydroxyprogesterone deacetylase: 101384623.
- (GlcN)1 (Man)3 (EtN)2 (P)2 (protein)1 (Ino-P)1 <=> (GalNAc)1 (GlcN)1 (Man)3 (EtN)2 (P)2 (protein)1 (Ino-P)1. UDP-N-acetyl-D-galactosamine + G13046 <=> UDP + G13350 (R13390). Catalysed by post-GPI attachment to proteins factor 4: PGAP4 (105757052).
- (GalNAc)1 (GlcN)1 (Man)3 (EtN)2 (P)2 (protein)1 (Ino-P)1 <=> (Gal)1 (GalNAc)1 (GlcN)1 (Man)3 (EtN)2 (P)2 (protein)1 (Ino-P)1. UDP-D-galactose + G13350 <=> UDP + G13351 (R13391, EC 2.4.1.62). Catalysed by ganglioside galactosyltransferase: B3GALT4.
- Polyprenol <=> ditrans,polycis-Polyprenal. Polyprenol + NAD+ <=> ditrans,polycis-Polyprenal + NADH + H+ (R13402, EC 1.1.1.441). Catalysed by polyprenol dehydrogenase [NAD(P)H]: DHRSX.
- 21-Deoxycortisol <=> 11beta-Hydroxyandrost-4-ene-3,17-dione. 21-Deoxycortisol + [Reduced NADPH---hemoprotein reductase] + Oxygen <=> 11beta-Hydroxyandrost-4-ene-3,17-dione + Acetate + [Oxidized NADPH---hemoprotein reductase] + H2O (R13460, EC 1.14.14.32). Catalysed by steroid 17alpha-monooxygenase / 17alpha-hydroxyprogesterone deacetylase: 101384623.
- Acyl-[acyl-carrier protein] + Malonyl-[acyl-carrier protein] <=> 3-Oxoacyl-[acyl-carrier protein] + CO2 + Acyl-carrier protein (R02768, EC 2.3.1.179). Catalysed by 3-oxoacyl-[acyl-carrier-protein] synthase II: OXSM.

Other genes on the map
- 101381163: cytochrome b-c1 complex subunit Rieske, mitochondrial [K00411; EC 7.1.1.8]
- 101364292: cytochrome c1, heme protein, mitochondrial [K00413]
- 101374005: cytochrome b-c1 complex subunit 1, mitochondrial isoform X3 [K00414]
- 101363987: cytochrome b-c1 complex subunit 2, mitochondrial [K00415]
- 101372183: cytochrome b-c1 complex subunit 6, mitochondrial isoform X1 [K00416]
- 101377835: cytochrome b-c1 complex subunit 7 [K00417]
- 101386810: cytochrome b-c1 complex subunit 8 isoform X1 [K00418]
- 101377101: cytochrome b-c1 complex subunit 9 isoform X1 [K00419]
- 101371164: cytochrome b-c1 complex subunit 10 [K00420]
- SCD (101365505): acyl-CoA desaturase [K00507; EC 1.14.19.1]
- SCD5 (101376759): stearoyl-CoA desaturase 5 [K00507; EC 1.14.19.1]
- B3GAT1 (101374853): galactosylgalactosylxylosylprotein 3-beta-glucuronosyltransferase 1 isoform X1 [K00735; EC 2.4.1.135]
- ST6GAL2 (101374165): beta-galactoside alpha-2,6-sialyltransferase 2 [K00779; EC 2.4.3.1]
- ATP4A (101368519): potassium-transporting ATPase alpha chain 1 [K01542; EC 7.2.2.19]
- ATP4B (101369365): potassium-transporting ATPase subunit beta [K01543; EC 7.2.2.19]
- ATP12A (101367449): potassium-transporting ATPase alpha chain 2 [K01544; EC 7.2.2.19]
- GLCE (101386831): D-glucuronyl C5-epimerase isoform X1 [K01793; EC 5.1.3.17]
- ATP5PB (101376811): ATP synthase F(0) complex subunit B1, mitochondrial [K02127]
- ATP5MC2 (101363343): ATP synthase F(0) complex subunit C2, mitochondrial isoform X2 [K02128]
- ATP5MC3 (101374909): ATP synthase F(0) complex subunit C3, mitochondrial [K02128]
- ATP5MC1 (101384384): ATP synthase F(0) complex subunit C1, mitochondrial isoform X1 [K02128]
- ATP5ME (101362411): ATP synthase subunit e, mitochondrial [K02129]
- 101362603: ATP synthase subunit f, mitochondrial-like isoform X1 [K02130]
- 101380677: ATP synthase subunit f, mitochondrial-like isoform X1 [K02130]
- 101385342: ATP synthase subunit f, mitochondrial-like [K02130]
- ATP5MF (105757055): ATP synthase subunit f, mitochondrial isoform X1 [K02130]
- 105758168: LOW QUALITY PROTEIN: ATP synthase subunit f, mitochondrial-like [K02130]
- 101363511: ATP synthase-coupling factor 6, mitochondrial [K02131]
- 101368325: ATP synthase-coupling factor 6, mitochondrial-like [K02131]
- 101370140: ATP synthase-coupling factor 6, mitochondrial-like [K02131]
- 101370166: ATP synthase-coupling factor 6, mitochondrial-like [K02131]
- ATP5PF (101378690): ATP synthase-coupling factor 6, mitochondrial isoform X1 [K02131]
- 101384422: ATP synthase-coupling factor 6, mitochondrial-like [K02131]
- ATP5F1A (101379937): ATP synthase subunit alpha, mitochondrial isoform X1 [K02132]
- ATP5F1B (101371290): ATP synthase subunit beta, mitochondrial [K02133; EC 7.1.2.2]
- ATP5F1D (101375723): ATP synthase subunit delta, mitochondrial isoform X1 [K02134]
- ATP5F1E (101366548): ATP synthase subunit epsilon, mitochondrial [K02135]
- ATP5F1C (101383079): ATP synthase subunit gamma, mitochondrial isoform X1 [K02136]
- ATP5PO (101383114): ATP synthase subunit O, mitochondrial isoform X1 [K02137]
- ATP5PD (101366435): ATP synthase subunit d, mitochondrial isoform X2 [K02138]
- 101369445: ATP synthase subunit d, mitochondrial-like [K02138]
- 101376724: ATP synthase subunit d, mitochondrial-like isoform X2 [K02138]
- 101377785: ATP synthase subunit g, mitochondrial [K02140]
- ATP5MG (101386844): ATP synthase subunit g, mitochondrial [K02140]
- ATP6V1H (101375398): V-type proton ATPase subunit H isoform X1 [K02144]
- ATP6V1A (101365768): V-type proton ATPase catalytic subunit A [K02145; EC 7.1.2.2]
- ATP6V0D1 (101363374): V-type proton ATPase subunit d 1 [K02146]
- ATP6V0D2 (101374455): V-type proton ATPase subunit d 2 [K02146]
- ATP6V1B2 (101379692): V-type proton ATPase subunit B, brain isoform [K02147]
- ATP6V1B1 (101386479): V-type proton ATPase subunit B, kidney isoform isoform X1 [K02147]
- ATP6V1C2 (101374595): V-type proton ATPase subunit C 2 isoform X1 [K02148]
- ATP6V1C1 (101379625): V-type proton ATPase subunit C 1 isoform X1 [K02148]
- ATP6V1D (101363014): V-type proton ATPase subunit D [K02149]
- ATP6V1E2 (101363332): V-type proton ATPase subunit E 2 [K02150]
- ATP6V1E1 (101370142): V-type proton ATPase subunit E 1 isoform X1 [K02150]
- 101383455: V-type proton ATPase subunit E 1-like isoform X1 [K02150]
- ATP6V1F (101383372): V-type proton ATPase subunit F [K02151]
- ATP6V1G2 (101366940): V-type proton ATPase subunit G 2 isoform X1 [K02152]
- ATP6V1G3 (101382997): V-type proton ATPase subunit G 3 [K02152]
- 101384010: V-type proton ATPase subunit G 1-like isoform X1 [K02152]
- ATP6V1G1 (101384685): V-type proton ATPase subunit G 1 [K02152]
- ATP6V0E2 (101374243): V-type proton ATPase subunit e 2 [K02153]
- ATP6V0E1 (101375691): V-type proton ATPase subunit e 1 [K02153]
- 101380850: V-type proton ATPase subunit e 1 [K02153]
- ATP6V0A1 (101374534): V-type proton ATPase 116 kDa subunit a isoform 1 isoform X2 [K02154]
- TCIRG1 (101376099): V-type proton ATPase 116 kDa subunit a isoform 3 [K02154]
- ATP6V0A4 (101381351): V-type proton ATPase 116 kDa subunit a isoform 4 [K02154]
- ATP6V0A2 (101382977): V-type proton ATPase 116 kDa subunit a isoform 2 [K02154]
- ATP6V0C (101377607): V-type proton ATPase 16 kDa proteolipid subunit [K02155]
- 101382467: V-type H+-transporting ATPase 16kDa proteolipid subunit [K02155]
- 101384133: cytochrome c oxidase assembly protein COX11, mitochondrial isoform X1 [K02258]
- 101364805: cytochrome c oxidase copper chaperone [K02260]
- 101380146: cytochrome c oxidase subunit 4 isoform 2, mitochondrial [K02263]
- 101385433: cytochrome c oxidase subunit 4 isoform 1, mitochondrial [K02263]
- 101379645: cytochrome c oxidase subunit 5A, mitochondrial [K02264]
- 101378456: cytochrome c oxidase subunit 5B, mitochondrial [K02265]
- 101368213: cytochrome c oxidase subunit 6A1, mitochondrial [K02266]
- 101370880: cytochrome c oxidase subunit 6A2, mitochondrial [K02266]
- 101380265: cytochrome c oxidase subunit 6A1, mitochondrial [K02266]
- 101367693: cytochrome c oxidase subunit 6B1-like [K02267]
- 101374995: cytochrome c oxidase subunit 6B2 [K02267]
- 101378760: cytochrome c oxidase subunit 6B1-like [K02267]
- 101383067: cytochrome c oxidase subunit 6B1 [K02267]
- 101386797: cytochrome c oxidase subunit 6B1 [K02267]
- 101362231: cytochrome c oxidase subunit 6C [K02268]
- 101363251: cytochrome c oxidase subunit 6C [K02268]
- 101380418: cytochrome c oxidase subunit 6C-like [K02268]
- 101381368: cytochrome c oxidase subunit 6C [K02268]
- COX7A2L (101370311): cytochrome c oxidase subunit 7A-related protein, mitochondrial [K02270]
- 101375046: cytochrome c oxidase subunit 7A1, mitochondrial [K02270]
- 101376242: cytochrome c oxidase subunit 7A2, mitochondrial [K02270]
- 101384189: cytochrome c oxidase subunit 7A1, mitochondrial [K02270]
- 101370574: cytochrome c oxidase subunit 7B, mitochondrial [K02271]
- 101371666: cytochrome c oxidase subunit 7B, mitochondrial-like [K02271]
- 101377905: cytochrome c oxidase subunit 7B, mitochondrial isoform X1 [K02271]
- 101383837: cytochrome c oxidase subunit 7B2, mitochondrial [K02271]
- 101364208: cytochrome c oxidase subunit 7C, mitochondrial [K02272]
- 101365445: cytochrome c oxidase subunit 7C, mitochondrial [K02272]
- 101382755: cytochrome c oxidase subunit 7C, mitochondrial [K02272]
- 101366998: cytochrome c oxidase subunit 8A, mitochondrial-like [K02273]
- 101371104: cytochrome c oxidase subunit 8B, mitochondrial-like [K02273]
- 101380734: cytochrome c oxidase subunit 8A, mitochondrial [K02273]
- 101381439: cytochrome c oxidase subunit 8A, mitochondrial-like [K02273]
- 101384211: cytochrome c oxidase subunit 8A, mitochondrial-like [K02273]
- FUOM (101367020): fucose mutarotase isoform X2 [K02431; EC 5.1.3.29]
- GNPDA1 (101364969): glucosamine-6-phosphate isomerase 1 isoform X1 [K02564; EC 3.5.99.6]
- GNPDA2 (101373132): glucosamine-6-phosphate isomerase 2 isoform X1 [K02564; EC 3.5.99.6]
- NDST1 (101377970): bifunctional heparan sulfate N-deacetylase/N-sulfotransferase 1 isoform X1 [K02576; EC 3.5.1.-, 2.8.2.8]
- NDST2 (101367273): bifunctional heparan sulfate N-deacetylase/N-sulfotransferase 2 isoform X1 [K02577; EC 3.5.1.-, 2.8.2.8]
- NDST3 (101368828): bifunctional heparan sulfate N-deacetylase/N-sulfotransferase 3 [K02578; EC 3.5.1.-, 2.8.2.8]
- NDST4 (101384266): bifunctional heparan sulfate N-deacetylase/N-sulfotransferase 4 [K02579; EC 3.5.1.-, 2.8.2.8]
- SLC33A1 (101363276): MFS transporter, PAT family, solute carrier family 33 (acetyl-CoA transportor), member 1 [K03372; EC 2.3.1.-]
- ATP6V0B (101365399): V-type proton ATPase 21 kDa proteolipid subunit isoform X1 [K03661]
- ATP6AP1 (101382296): V-type proton ATPase subunit S1 [K03662]
- ST3GAL6 (101383996): type 2 lactosamine alpha-2,3-sialyltransferase isoform X2 [K03792; EC 2.4.3.6]
- NDUFS4 (101378518): NADH dehydrogenase [ubiquinone] iron-sulfur protein 4, mitochondrial [K03937]
- NDUFS5 (101368628): NADH dehydrogenase [ubiquinone] iron-sulfur protein 5 [K03938]
- NDUFS6 (101362780): NADH dehydrogenase [ubiquinone] iron-sulfur protein 6, mitochondrial [K03939]
- NDUFV3 (101363344): NADH dehydrogenase [ubiquinone] flavoprotein 3, mitochondrial isoform X1 [K03944]
- NDUFA1 (101365928): NADH dehydrogenase [ubiquinone] 1 alpha subcomplex subunit 1 [K03945]
- 101369899: NADH dehydrogenase [ubiquinone] 1 alpha subcomplex subunit 1-like [K03945]
- 101385824: NADH dehydrogenase [ubiquinone] 1 alpha subcomplex subunit 1-like [K03945]
- NDUFA2 (101376415): NADH dehydrogenase [ubiquinone] 1 alpha subcomplex subunit 2 [K03946]
- NDUFA3 (101371724): NADH dehydrogenase [ubiquinone] 1 alpha subcomplex subunit 3 [K03947]
- 105758207: LOW QUALITY PROTEIN: NADH dehydrogenase [ubiquinone] 1 alpha subcomplex subunit 3-like [K03947]
- COXFA4L2 (101377310): NADH dehydrogenase [ubiquinone] 1 alpha subcomplex subunit 4-like 2 isoform X2 [K03948]
- COXFA4 (101382387): cytochrome c oxidase subunit NDUFA4 [K03948]
- NDUFA5 (101363335): NADH dehydrogenase [ubiquinone] 1 alpha subcomplex subunit 5 isoform X1 [K03949]
- 101364725: NADH dehydrogenase [ubiquinone] 1 alpha subcomplex subunit 5 isoform X1 [K03949]
- 101364889: NADH dehydrogenase [ubiquinone] 1 alpha subcomplex subunit 5-like isoform X1 [K03949]
- 101377235: NADH dehydrogenase [ubiquinone] 1 alpha subcomplex subunit 5-like isoform X1 [K03949]
- NDUFA6 (101380078): NADH dehydrogenase [ubiquinone] 1 alpha subcomplex subunit 6 isoform X1 [K03950]
- NDUFA7 (101378881): LOW QUALITY PROTEIN: NADH dehydrogenase [ubiquinone] 1 alpha subcomplex subunit 7 [K03951]
- NDUFA8 (101368566): NADH dehydrogenase [ubiquinone] 1 alpha subcomplex subunit 8 [K03952]
- NDUFA9 (101376420): NADH dehydrogenase [ubiquinone] 1 alpha subcomplex subunit 9, mitochondrial [K03953]
- NDUFA10 (101386581): NADH dehydrogenase [ubiquinone] 1 alpha subcomplex subunit 10, mitochondrial [K03954]
- NDUFAB1 (101382523): acyl carrier protein, mitochondrial [K03955]
- NDUFA11 (101365566): NADH dehydrogenase [ubiquinone] 1 alpha subcomplex subunit 11 [K03956]
- NDUFB1 (101371446): LOW QUALITY PROTEIN: NADH dehydrogenase [ubiquinone] 1 beta subcomplex subunit 1 [K03957]
- 105757340: NADH dehydrogenase [ubiquinone] 1 beta subcomplex subunit 1 [K03957]
- NDUFB2 (101376585): NADH dehydrogenase [ubiquinone] 1 beta subcomplex subunit 2, mitochondrial [K03958]
- NDUFB3 (101367307): NADH dehydrogenase [ubiquinone] 1 beta subcomplex subunit 3 [K03959]
- NDUFB4 (101368539): NADH dehydrogenase [ubiquinone] 1 beta subcomplex subunit 4 [K03960]
- NDUFB5 (101367535): NADH dehydrogenase [ubiquinone] 1 beta subcomplex subunit 5, mitochondrial isoform X3 [K03961]
- NDUFB6 (101384656): NADH dehydrogenase [ubiquinone] 1 beta subcomplex subunit 6 isoform X1 [K03962]
- NDUFB7 (101386359): NADH dehydrogenase [ubiquinone] 1 beta subcomplex subunit 7 [K03963]
- NDUFB8 (101366380): NADH dehydrogenase [ubiquinone] 1 beta subcomplex subunit 8, mitochondrial isoform X1 [K03964]
- NDUFB9 (101385827): NADH dehydrogenase [ubiquinone] 1 beta subcomplex subunit 9 [K03965]
- NDUFB10 (101369135): NADH dehydrogenase [ubiquinone] 1 beta subcomplex subunit 10 [K03966]
- NDUFC1 (101367374): NADH dehydrogenase [ubiquinone] 1 subunit C1, mitochondrial [K03967]
- 101378304: NADH dehydrogenase [ubiquinone] 1 subunit C2 [K03968]
- GPAA1 (101363808): glycosylphosphatidylinositol anchor attachment 1 protein isoform X1 [K05289]
- PIGK (101378965): GPI-anchor transamidase [K05290]
- PIGS (101386283): GPI transamidase component PIG-S isoform X1 [K05291]
- PIGT (101386446): GPI transamidase component PIG-T isoform X1 [K05292]
- PIGU (101371830): phosphatidylinositol glycan anchor biosynthesis class U protein isoform X1 [K05293]
- 101386882: cytochrome c [K08738]
- 101386944: cytochrome c [K08738]
- B4GALNT3 (101376959): beta-1,4-N-acetylgalactosaminyltransferase 3 [K09656; EC 2.4.1.244]
- B4GALNT4 (101362933): N-acetyl-beta-glucosaminyl-glycoprotein 4-beta-N-acetylgalactosaminyltransferase 1 [K09657; EC 2.4.1.244]
- CHST8 (101368937): carbohydrate 4-sulfotransferase 8 [K09672; EC 2.8.2.-]
- CHST9 (101367295): carbohydrate 4-sulfotransferase 9 [K09673; EC 2.8.2.-]
- CHST10 (101368238): carbohydrate 3-sulfotransferase 10 [K09674; EC 2.8.2.-]
- B3GAT2 (101371974): galactosylgalactosylxylosylprotein 3-beta-glucuronosyltransferase 2 [K10157; EC 2.4.1.135]
- FADS1 (101364825): fatty acid desaturase 1 isoform X1 [K10224; EC 1.14.19.44]
- NDUFB11 (101368895): NADH dehydrogenase [ubiquinone] 1 beta subcomplex subunit 11, mitochondrial [K11351]
- NDUFA12 (101370700): NADH dehydrogenase [ubiquinone] 1 alpha subcomplex subunit 12 isoform X1 [K11352]
- NDUFA13 (101362452): NADH dehydrogenase [ubiquinone] 1 alpha subcomplex subunit 13 [K11353]
- PDHX (101371115): dihydrolipoamide dehydrogenase-binding protein of pyruvate dehydrogenase complex [K13997]
- PFKFB1 (101376107): 6-phosphofructo-2-kinase/fructose-2, 6-bisphosphatase 1 isoform X1 [K19028; EC 2.7.1.105, 3.1.3.46]
- PFKFB2 (101380759): 6-phosphofructo-2-kinase/fructose-2, 6-bisphosphatase 2 isoform X2 [K19029; EC 2.7.1.105, 3.1.3.46]
- PFKFB4 (101372565): 6-phosphofructo-2-kinase/fructose-2, 6-bisphosphatase 4 isoform X2 [K19030; EC 2.7.1.105, 3.1.3.46]

Modules complete in this genome
- Steroid hormone biosynthesis, cholesterol => pregnenolone => progesterone (M00107)
- C21-Steroid hormone biosynthesis, progesterone => cortisol/cortisone (M00109)
- C19/C18-Steroid hormone biosynthesis, pregnenolone => androstenedione => estrone (M00110)
- Serine biosynthesis, glycerate-3P => serine (M00020)
- GABA (gamma-Aminobutyrate) shunt (M00027)
- Thyroid hormone biosynthesis, tyrosine => triiodothyronine/thyroxine (M00043)
- C10-C20 isoprenoid biosynthesis, non-plant eukaryotes (M00367)
- Urea cycle (M00029)
- Methionine degradation (M00035)
- Ubiquinone biosynthesis, eukaryotes, 4-hydroxybenzoate + polyprenyl-PP => ubiquinone (M00128)
- Ascorbate biosynthesis, animals, glucose-1P => ascorbate (M00129)
- Pyrimidine degradation, uracil => beta-alanine, thymine => 3-aminoisobutanoate (M00046)
- De novo purine biosynthesis, PRPP + glutamine => IMP (M00048)
- Adenine ribonucleotide biosynthesis, IMP => ADP,ATP (M00049)
- Guanine ribonucleotide biosynthesis, IMP => GDP,GTP (M00050)
- Pyrimidine ribonucleotide biosynthesis, UMP => UDP/UTP,CDP/CTP (M00052)
- Inositol phosphate metabolism, PI=> PIP2 => Ins(1,4,5)P3 => Ins(1,3,4,5)P4 (M00130)
- Inositol phosphate metabolism, Ins(1,3,4,5)P4 => Ins(1,3,4)P3 => myo-inositol (M00131)
- Inositol phosphate metabolism, Ins(1,3,4)P3 => phytate (M00132)
- Polyamine biosynthesis, arginine => ornithine => putrescine (M00134)
- Lysine degradation, lysine => saccharopine => acetoacetyl-CoA (M00032)
- Deoxyribonucleotide biosynthesis, ADP/GDP/CDP/UDP => dATP/dGTP/dCTP/dUTP (M00053)
- Methionine salvage pathway (M00034)
- beta-Oxidation, acyl-CoA synthesis (M00086)
- GABA biosynthesis, eukaryotes, putrescine => GABA (M00135)
- GPI-anchor biosynthesis, core oligosaccharide (M00065)
- Lactosylceramide biosynthesis (M00066)
- C1-unit interconversion, eukaryotes (M00141)
- N-glycan precursor biosynthesis (M00055)
- O-glycan biosynthesis, mucin type core (M00056)
- Glycosaminoglycan biosynthesis, linkage tetrasaccharide (M00057)
- Glycosaminoglycan biosynthesis, chondroitin sulfate backbone (M00058)
- Glycosaminoglycan biosynthesis, heparan sulfate backbone (M00059)
- Cysteine biosynthesis, homocysteine + serine => cysteine (M00338)
- Melatonin biosynthesis, animals, tryptophan => serotonin => melatonin (M00037)
- Tryptophan metabolism, tryptophan => kynurenine => 2-aminomuconate (M00038)
- Catecholamine biosynthesis, tyrosine => dopamine => noradrenaline => adrenaline (M00042)
- Tyrosine degradation, tyrosine => homogentisate (M00044)
- Histidine degradation, histidine => N-formiminoglutamate => glutamate (M00045)
- Creatine pathway (M00047)
- NADH dehydrogenase (ubiquinone) Fe-S protein/flavoprotein complex, mitochondria (M00143)
- NADH dehydrogenase (ubiquinone) 1 alpha subcomplex (M00146)
- NADH dehydrogenase (ubiquinone) 1 beta subcomplex (M00147)
- Succinate dehydrogenase (ubiquinone) (M00148)
- Citrate cycle, first carbon oxidation, oxaloacetate => 2-oxoglutarate (M00010)
- Citrate cycle, second carbon oxidation, 2-oxoglutarate => oxaloacetate (M00011)
- Glycolysis, core module involving three-carbon compounds (M00002)
- Gluconeogenesis, oxaloacetate => fructose-6P (M00003)
- Pentose phosphate pathway (Pentose phosphate cycle) (M00004)
- PRPP biosynthesis, ribose-5P => PRPP (M00005)
- Pentose phosphate pathway, oxidative phase, glucose-6P => ribulose-5P (M00006)
- Glycolysis (Embden-Meyerhof pathway), glucose => pyruvate (M00001)
- Glutathione biosynthesis, glutamate => glutathione (M00118)
- Fatty acid elongation in endoplasmic reticulum (M00415)
- Pentose phosphate pathway, non-oxidative phase, fructose-6P => ribose-5P (M00007)
- Citrate cycle (TCA cycle, Krebs cycle) (M00009)
- Cholecalciferol biosynthesis (M00103)
- Conjugated bile acid biosynthesis, cholate => taurocholate/glycocholate (M00106)
- Glucuronate pathway (uronate pathway) (M00014)
- Proline biosynthesis, glutamate => proline (M00015)
- Coenzyme A biosynthesis, pantothenate => CoA (M00120)
- C5 isoprenoid biosynthesis, mevalonate pathway (M00095)
- Acylglycerol degradation (M00098)
- Sphingosine biosynthesis (M00099)
- Cholesterol biosynthesis, FPP => cholesterol (M00101)
- Propanoyl-CoA metabolism, propanoyl-CoA => succinyl-CoA (M00741)
- UDP-Glc biosynthesis, Glc => UDP-Glc (M00549)
- Betaine biosynthesis, choline => betaine (M00555)
- Glycine cleavage system (M00621)
- Galactose degradation, Leloir pathway, galactose => alpha-D-glucose-1P (M00632)
- UDP-Gal biosynthesis, Gal => UDP-Gal (M00554)
- Sulfoglycolipids biosynthesis, ceramide/1-alkyl-2-acylglycerol => sulfatide/seminolipid (M00067)
- Glycosphingolipid biosynthesis, globo-series, LacCer => Gb4Cer (M00068)
- Glycosphingolipid biosynthesis, ganglio series, LacCer => GT3 (M00069)
- Glycosphingolipid biosynthesis, lacto-series, LacCer => Lc4Cer (M00070)
- Glycosphingolipid biosynthesis, neolacto-series, LacCer => nLc4Cer (M00071)
- N-glycosylation by oligosaccharyltransferase (M00072)
- N-glycan precursor trimming (M00073)
- N-glycan biosynthesis, complex type (M00075)
- Dermatan sulfate degradation (M00076)
- Chondroitin sulfate degradation (M00077)
- V-type ATPase, eukaryotes (M00160)
- Heparan sulfate degradation (M00078)
- Keratan sulfate degradation (M00079)
- Fatty acid biosynthesis, initiation (M00082)
- Fatty acid biosynthesis, elongation (M00083)
- Pyruvate oxidation, pyruvate => acetyl-CoA (M00307)
- Fatty acid elongation in mitochondria (M00085)
- beta-Oxidation (M00087)
- Triacylglycerol biosynthesis (M00089)
- Phosphatidylcholine (PC) biosynthesis, choline => PC (M00090)
- Phosphatidylcholine (PC) biosynthesis, PE => PC (M00091)
- Phosphatidylethanolamine (PE) biosynthesis, ethanolamine => PE (M00092)
- Ceramide biosynthesis (M00094)
- beta-Oxidation, peroxisome, VLCFA (M00861)
- Heme biosynthesis, animals and fungi, glycine => heme (M00868)
- Tetrahydrobiopterin biosynthesis, GTP => BH4 (M00842)
- Arginine biosynthesis, ornithine => arginine (M00844)
- Glycogen degradation, glycogen => glucose-6P (M00855)
- Glycogen biosynthesis, glucose-1P => glycogen/starch (M00854)
- Lipoic acid biosynthesis, eukaryotes, octanoyl-ACP => dihydrolipoyl-H (M00882)
- Lipoic acid biosynthesis, animals and bacteria, octanoyl-ACP => dihydrolipoyl-H => dihydrolipoyl-E2 (M00883)
- Molybdenum cofactor biosynthesis, GTP => molybdenum cofactor (M00880)
- UDP-GlcNAc biosynthesis, eukaryotes, Fru-6P => UDP-GlcNAc (M00892)
- O-glycan biosynthesis, mannose type (core M3) (M00872)
- beta-Oxidation, peroxisome, tri/dihydroxycholestanoyl-CoA => choloyl/chenodeoxycholoyl-CoA (M00862)
- Pyrimidine deoxyribonucleotide biosynthesis, UDP => dTTP (M00938)
- Proline degradation, proline => glutamate (M00970)
- Proline metabolism (M00972)
- Guanine ribonucleotide degradation, GMP => Urate (M00959)
- CMP-Neu5Ac/Neu5Gc biosynthesis, animals, UDP-GlcNAc => CMP-Neu5Ac => CMP-Neu5Gc (M00955)
- Betaine metabolism, animals, betaine => glycine (M00974)
- Adenine ribonucleotide degradation, AMP => Urate (M00958)
- NAD biosynthesis, tryptophan => quinolinate => NAD (M00912)
- GDP-L-Fuc biosynthesis, GDP-Man => GDP-L-Fuc (M01016)
- C19-Steroid hormone biosynthesis (androgen backdoor pathway), pregnenolone => androsterone => dihydrotestosterone (M00977)
- GPI-anchor remodeling (M00983)
- UDP-GlcNAc biosynthesis, GlcNAc => UDP-GlcNAc (M01003)
- GDP-Man biosynthesis, Man => GDP-Man (M01015)
- GDP-L-Fuc biosynthesis, L-Fuc => GDP-L-Fuc (M01001)
- GDP-Man biosynthesis, Fru-6P => GDP-Man (M01000)
- C19-Steroid hormone biosynthesis, pregnenolone => testosterone => dihydrotestosterone (M00976)

Related pathways
- Glycolysis / Gluconeogenesis; Citrate cycle (TCA cycle); Pentose phosphate pathway; Pentose and glucuronate interconversions; Fructose and mannose metabolism; Galactose metabolism; Ascorbate and aldarate metabolism; Fatty acid biosynthesis; Fatty acid elongation; Fatty acid degradation; Steroid biosynthesis; Primary bile acid biosynthesis; Ubiquinone and other terpenoid-quinone biosynthesis; Steroid hormone biosynthesis; Oxidative phosphorylation; Arginine biosynthesis; Purine metabolism; Caffeine metabolism; Pyrimidine metabolism; Alanine, aspartate and glutamate metabolism; Glycine, serine and threonine metabolism; Cysteine and methionine metabolism; Valine, leucine and isoleucine degradation; Valine, leucine and isoleucine biosynthesis; Lysine degradation; Arginine and proline metabolism; Histidine metabolism; Tyrosine metabolism; Phenylalanine metabolism; Tryptophan metabolism; Phenylalanine, tyrosine and tryptophan biosynthesis; beta-Alanine metabolism; Taurine and hypotaurine metabolism; Phosphonate and phosphinate metabolism; Selenocompound metabolism; D-Amino acid metabolism; Glutathione metabolism; Starch and sucrose metabolism; N-Glycan biosynthesis; Other glycan degradation; Mucin type O-glycan biosynthesis; Various types of N-glycan biosynthesis; Other types of O-glycan biosynthesis; Mannose type O-glycan biosynthesis; Amino sugar and nucleotide sugar metabolism; Neomycin, kanamycin and gentamicin biosynthesis; Glycosaminoglycan degradation; Glycosaminoglycan biosynthesis - chondroitin sulfate / dermatan sulfate; Glycosaminoglycan biosynthesis - keratan sulfate; Glycosaminoglycan biosynthesis - heparan sulfate / heparin; Glycerolipid metabolism; Inositol phosphate metabolism; Glycosylphosphatidylinositol (GPI)-anchor biosynthesis; Glycerophospholipid metabolism; Ether lipid metabolism; Arachidonic acid metabolism; Linoleic acid metabolism; alpha-Linolenic acid metabolism; Sphingolipid metabolism; Glycosphingolipid biosynthesis - lacto and neolacto series; Glycosphingolipid biosynthesis - globo and isoglobo series; Glycosphingolipid biosynthesis - ganglio series; Pyruvate metabolism; Glyoxylate and dicarboxylate metabolism; Propanoate metabolism; Butanoate metabolism; One carbon pool by folate; Thiamine metabolism; Riboflavin metabolism; Vitamin B6 metabolism; Nicotinate and nicotinamide metabolism; Pantothenate and CoA biosynthesis; Biotin metabolism; Lipoic acid metabolism; Folate biosynthesis; Retinol metabolism; Porphyrin metabolism; Terpenoid backbone biosynthesis; Nitrogen metabolism; Sulfur metabolism; Metabolism of xenobiotics by cytochrome P450; Drug metabolism - cytochrome P450; Drug metabolism - other enzymes; Biosynthesis of unsaturated fatty acids
